sve_target_model_sco (kaist-sbml/gem): Anaplerotic Reactions
Organism: an organism or community that the file does not name
8 reactions and 10 genes.

1. Isocitrate lyase (ICL), EC 4.1.3.1
   Isocitrate → Succinate + Glyoxylate  (cytoplasm)
   Genes: SVEN_RS27635

2. malate synthase (MALS), EC 2.3.3.9
   H2O + Acetyl-CoA + Glyoxylate → CoA + H+ + L-Malate  (cytoplasm)
   Genes: SVEN_RS27680 or SVEN_RS30270 or SVEN_RS27630

3. malic enzyme (NAD) (ME1), EC 1.1.1.38, 1.1.1.39
   NAD+ + L-Malate → NADH + Pyruvate + CO2  (cytoplasm)
   Genes: SVEN_RS24565 or SVEN_RS13400

4. malic enzyme (NADP) (ME2), EC 1.1.1.40
   NADP+ + L-Malate → Pyruvate + CO2 + NADPH  (cytoplasm)
   Genes: SVEN_RS24565 or SVEN_RS13400

5. inorganic diphosphatase (PPA), EC 3.6.1.1
   H2O + Diphosphate → 2 Phosphate + H+  (cytoplasm)
   Genes: SVEN_RS16135

6. inorganic diphosphatase (one proton translocation) (PPA_1), EC 3.6.1.1
   H2O [cytoplasm] + Diphosphate [cytoplasm] → 2 Phosphate [cytoplasm] + H+ [extracellular]
   Genes: SVEN_RS16405

7. phosphoenolpyruvate carboxykinase (GTP) (PEPCK)
   Oxaloacetate + GTP → CO2 + Phosphoenolpyruvate + GDP  (cytoplasm)
   Genes: SVEN_RS23125

8. phosphoenolpyruvate carboxylase (PPC), EC 4.1.1.31
   Phosphoenolpyruvate + CO2 + H2O → Oxaloacetate + H+ + Phosphate  (cytoplasm)
   Genes: SVEN_RS14605

Genes: SVEN_RS27635, SVEN_RS27680, SVEN_RS30270, SVEN_RS27630, SVEN_RS24565, SVEN_RS13400, SVEN_RS23125, SVEN_RS16135, SVEN_RS16405, SVEN_RS14605